Riboflavin metabolism in Listeria monocytogenes SLCC2378
Subsystem of Path2Models BMID000000142177, a genome-scale metabolic model of Listeria monocytogenes SLCC2378. It holds 5 reactions and 2 genes.
The model assigns no subsystems; reactions are grouped by the KEGG pathway of their KEGG reaction, so a group may be only a fragment of its pathway. Arrows are two-way because the pipeline did not curate directions.

1. ATP:FMN adenylyltransferase (MNXR55426_i), EC 2.7.7.2
   H(+) + ATP + flavin mononucleotide ⇌ diphosphate(3-) + FAD  (intracellular)
   Genes: LMOSLCC2378_1342

2. ATP:riboflavin 5'-phosphotransferase (MNXR55877_i), EC 2.7.1.26
   H(+) + flavin mononucleotide + ADP ⇌ riboflavin + ATP  (intracellular)
   Genes: LMOSLCC2378_1342

3. CTP:riboflavin 5'-phosphotransferase (MNXR57281_i), EC 2.7.1.161
   H(+) + CDP + flavin mononucleotide ⇌ riboflavin + CTP(3-)  (intracellular)
   Genes: LMOSLCC2378_1342

4. FMNH2:NADP+ oxidoreductase (MNXR55424_i), EC 1.5.1.-, 1.5.1.29, 1.5.1.38, 1.5.1.39
   2 H(+) + flavin mononucleotide + NADPH ⇌ FMNH2 + NADP(+)  (intracellular)
   Genes: LMOSLCC2378_2355

5. FMNH2:NAD+ oxidoreductase (MNXR55427_i), EC 1.5.1.-, 1.5.1.29, 1.5.1.39, 1.5.1.41, 1.5.1.42
   2 H(+) + NADH(2-) + flavin mononucleotide ⇌ FMNH2 + NAD(+)  (intracellular)
   Genes: LMOSLCC2378_2355

Genes: LMOSLCC2378_1342, LMOSLCC2378_2355